sucrose synthesis, gluconeogenesis, glycolysis in Arabidopsis thaliana
Subsystem of Arnold2014_fum2_Cold_Loopless_100140 (HAHerrmann/FluxSamplingCol0Fum2), a genome-scale metabolic model of Arabidopsis thaliana. It holds 3 reactions and 10 genes.

1. TP isomerase (TPI_c), EC 5.3.1.1
   Glyceraldehyde 3-phosphate → Dihydroxyacetone phosphate  (cytosol)
   Genes: 2*(TPI or TIM) Closed in the default model.

2. FBP aldolase (FBPA_c), EC 4.1.2.13
   Glyceraldehyde 3-phosphate + Dihydroxyacetone phosphate → Fructose 1,6-bisphosphate  (cytosol)
   Genes: 4*(FBA7 or FBA5 or FBA8 or FBA6 or FBA4) Closed in the default model.

3. FBPase_c, EC 3.1.3.11
   H2O, water + Fructose 1,6-bisphosphate → Fructose 6-phosphate + Orthophosphate  (cytosol)
   Genes: 4*(FBP)

Genes: 2*, TPI, TIM, 4*, FBA7, FBA5, FBA8, FBA6, FBA4, FBP